One subsystem of Alkaliphilus_0 (cgj-tang/MAMBO_MCMC_run), a genome-scale metabolic model of Alkaliphilus metalliredigens QYMF: 6 reactions and 8 genes.
The model file names no subsystems; reactions are grouped by the subsystem or pathway that their identifiers have in BiGG, VMH, KEGG or MetaCyc, so a group may be only a fragment of its pathway.

1. Hydorogen-peroxide:hydrogen-peroxide oxidoreductase, EC 1.11.1.21, 1.11.1.6
   4 O2 + 2 3-Hydroxyanthranilate ⇌ 2 H2O2 + 2 H+ + 2 O2- + Cinnavalininate  (cytosol_0)
   Genes: (fig|293826.6.peg.535) or (fig|293826.6.peg.4051) or (fig|293826.6.peg.1640)

2. L-Tryptophan:oxygen 2-oxidoreductase(decarboxylating), EC 1.13.12.3
   O2 + L-Tryptophan → H2O + CO2 + Indole-3-acetamide  (cytosol_0)
   Genes: fig|293826.6.peg.3020

3. Indole-3-acetamide amidohydrolase, EC 3.5.1.4
   H2O + Indole-3-acetamide → NH3 + Indoleacetate  (cytosol_0)
   Genes: (fig|293826.6.peg.3297) or (fig|293826.6.peg.723)

4. L tryptophan indole lyase deaminating pyruvate forming, EC 4.1.99.1
   H2O + L-Tryptophan → NH3 + Pyruvate + indol  (cytosol_0)
   Genes: fig|293826.6.peg.3100

5. rxn03366, EC 1.2.1.-
   H2O + NADP + 5-(2'-Formylethyl)-4,6-dihydroxypicolinate ⇌ NADPH + 2 H+ + 5-(2'-Carboxyethyl)-4,6-dihydroxypicolinate  (cytosol_0)
   Genes: fig|293826.6.peg.3295

6. rxn03365, EC 1.2.1.-
   H2O + NAD + 5-(2'-Formylethyl)-4,6-dihydroxypicolinate ⇌ NADH + 2 H+ + 5-(2'-Carboxyethyl)-4,6-dihydroxypicolinate  (cytosol_0)
   Genes: fig|293826.6.peg.3295

Genes: fig|293826.6.peg.535, fig|293826.6.peg.4051, fig|293826.6.peg.1640, fig|293826.6.peg.3020, fig|293826.6.peg.3100, fig|293826.6.peg.3295, fig|293826.6.peg.3297, fig|293826.6.peg.723

Subsystem: Tryptophan metabolism